KBase model GCF_000196355.1: Alternate Carbon Metabolism
Organism: Nitrosospira multiformis ATCC 25196
5 reactions and 6 genes.
The model file names no subsystems; reactions are grouped by the subsystem or pathway that their identifiers have in BiGG, VMH, KEGG or MetaCyc, so a group may be only a fragment of its pathway.

1. Lactose galactohydrolase, EC 3.2.1.108, 3.2.1.23
   H2O + LACT ⇌ D-Glucose + Galactose  (cytosol)
   Genes: NMUL_RS10145

2. Acetyl-CoA:maltose O-acetyltransferase, EC 2.3.1.79
   Acetyl-CoA + Maltose → CoA + Acetyl-maltose  (cytosol)
   Genes: NMUL_RS07335

3. Glycolate oxidase
   Glycolate + Ubiquinone-8 ⇌ Glyoxalate + Ubiquinol-8  (cytosol)
   Genes: NMUL_RS00910 and NMUL_RS00915 and NMUL_RS00905 and NMUL_RS01790

4. Glycolate oxidase
   Glycolate + Menaquinone 8 → Glyoxalate + Menaquinol 8  (cytosol)
   Genes: NMUL_RS00910 and NMUL_RS00905 and NMUL_RS00915 and NMUL_RS01790

5. Glycolate oxidase
   Glycolate + 2-Demethylmenaquinone 8 → Glyoxalate + 2-Demethylmenaquinol 8  (cytosol)
   Genes: NMUL_RS00910 and NMUL_RS00905 and NMUL_RS00915 and NMUL_RS01790

Genes: NMUL_RS10145, NMUL_RS07335, NMUL_RS00910, NMUL_RS00915, NMUL_RS00905, NMUL_RS01790